# Xylene degradation - Listeria monocytogenes J1-220 (serotype 4b)
KEGG pathway lmoz00622
Organism: Listeria monocytogenes J1-220 (serotype 4b) (Prokaryotes > Bacteria > Bacilli > Listeria)
The steps and any description are KEGG's general ones. This genome's genes are matched to them by orthology.
Only part of this genome's gene assignments is listed here.
Class: Metabolism > Xenobiotics biodegradation and metabolism

## Reactions
4-Methylcatechol => 2-Hydroxy-5-methyl-cis,cis-muconic semialdehyde. 4-Methylcatechol + Oxygen <=> 2-Hydroxy-5-methyl-cis,cis-muconic semialdehyde (R05295, EC 1.13.11.2). Catalysed by catechol 2,3-dioxygenase: LM1816_00110.
2-Hydroxy-5-methyl-cis,cis-muconate <=> 2-Oxo-5-methyl-cis-muconate (R05389, EC 5.3.2.6). Catalysed by 4-oxalocrotonate tautomerase: LM1816_15967.
2,3-Dihydroxytoluene => 2-Hydroxy-6-keto-2,4-heptadienoate. 2,3-Dihydroxytoluene + Oxygen <=> 2-Hydroxy-6-keto-2,4-heptadienoate (R04089, EC 1.13.11.2). Catalysed by catechol 2,3-dioxygenase: LM1816_00110.
